Glycosylphosphatidylinositol (GPI)-anchor biosynthesis in Mus musculus
Subsystem of Published model iMM1415, a genome-scale metabolic model of Mus musculus. It holds 32 reactions and 23 genes.
The model file names no subsystems; reactions are grouped by the subsystem or pathway that their identifiers have in BiGG, VMH, KEGG or MetaCyc, so a group may be only a fragment of its pathway.

- (phosphoethanolaminyl-dimannosyl),(phosphoethanolaminyl)-mannosyl-glucosaminyl-acylphosphatidylinositol + H2O → Deacylated-(phosphoethanolaminyl-dimannosyl),(phosphoethanolaminyl)-mannosyl-glucosaminyl-acylphosphatidylinositol + H+ + Hexadecanoate (n-C16:0) in the endoplasmic reticulum. Glycophosphatidylinositol (GPI) deacylase, endoplasmic reticulum, encoded by Pgap1.
- 0.1 Dolichyl phosphate D-mannose, human liver homolog + Glucosaminyl-acylphosphatidylinositol → 0.1 Dolichol phosphate, human liver homolog + H+ + Mannosyl-glucosaminyl-acylphosphatidylinositiol (H2) in the endoplasmic reticulum. GlcN-acylPI mannosyltransferase, endoplasmic reticulum, encoded by Pigm and Pigx.
- Mannosyl-glucosaminyl-acylphosphatidylinositiol (H2) + Phosphatidylethanolamine (homo sapiens) → Diacylglycerol (homo sapiens) + Phosphoethanolaminyl-mannosyl-glucosylaminyl-acylphosphatidylinositol (H5) in the endoplasmic reticulum. H2 phosphoethanolaminyl transferase, endoplasmic reticulum, encoded by Pign or Pign.
- 0.1 Dolichyl phosphate D-mannose, human liver homolog + Phosphoethanolaminyl-mannosyl-glucosylaminyl-acylphosphatidylinositol (H5) → 0.1 Dolichol phosphate, human liver homolog + H+ + (mannosyl),(phosphoethanolaminyl)-mannosyl-glucosylaminyl-acylphosphatidylinositol (B) in the endoplasmic reticulum. H5 mannosyltransferase, endoplasmic reticulum, encoded by Pigv.
- 0.1 Dolichyl phosphate D-mannose, human liver homolog + (mannosyl),(phosphoethanolaminyl)-mannosyl-glucosylaminyl-acylphosphatidylinositol (B) → 0.1 Dolichol phosphate, human liver homolog + H+ + (dimannosyl),(phosphoethanolaminyl)-mannosyl-glucosylaminyl-acylphosphatidylinositol (H6) in the endoplasmic reticulum. B mannosyltransferase, endoplasmic reticulum, encoded by Pigb.
- (dimannosyl),(phosphoethanolaminyl)-mannosyl-glucosylaminyl-acylphosphatidylinositol (H6) + Phosphatidylethanolamine (homo sapiens) → Diacylglycerol (homo sapiens) + (phosphoethanolaminyl-dimannosyl),(phosphoethanolaminyl)-mannosyl-glucosaminyl-acylphosphatidylinositol (H7) in the endoplasmic reticulum. H6 phosphoethanolaminyl transferase, endoplasmic reticulum, encoded by (Pigo and Pigf) or (Pigo and Pigf) or (Pigf and Pigo) or (Pigo and Pigf).
- (phosphoethanolaminyl-dimannosyl),(phosphoethanolaminyl)-mannosyl-glucosaminyl-acylphosphatidylinositol (H7) + Phosphatidylethanolamine (homo sapiens) → Diacylglycerol (homo sapiens) + Glycophosphatidylinositol (GPI) anchor precursor (3-(phosphoethanolaminyl-mannosyl)-glucosaminyl-acylphosphatidylinositol) (H8) in the endoplasmic reticulum. H7 phosphoethanolaminyl transferase, endoplasmic reticulum, encoded by (Pigf and Pigg) or (Pigf and Pigg).
- 0.1 Dolichyl phosphate D-mannose, human liver homolog + Glycophosphatidylinositol (GPI) anchor precursor (3-(phosphoethanolaminyl-mannosyl)-glucosaminyl-acylphosphatidylinositol) (H8) → 0.1 Dolichol phosphate, human liver homolog + H+ + m(em)3gacpail_hs in the endoplasmic reticulum. H8 mannosyltransferase, endoplasmic reticulum, encoded by Pigz.
- m(em)3gacpail_hs + Glycophosphatidylinositol (GPI)-anchored protein precursor → Glycophosphatidylinositol (GPI) signal sequence (C-terminal peptide) + m(em)3gacpail_prot_hs in the endoplasmic reticulum. M4A transamidase, endoplasmic reticulum, encoded by Pigk and Gpaa1 and Pigu and Pigs.
- 0.1 Dolichyl phosphate D-mannose, human uterine homolog + Glycophosphatidylinositol (GPI) anchor precursor (3-(phosphoethanolaminyl-mannosyl)-glucosaminyl-acylphosphatidylinositol) (H8) → 0.1 Dolichol phosphate, human uterine homolog + H+ + m(em)3gacpail_hs in the endoplasmic reticulum. H8 mannosyltransferase, endoplasmic reticulum, encoded by Pigz.
- Glycophosphatidylinositol (GPI) anchor precursor (3-(phosphoethanolaminyl-mannosyl)-glucosaminyl-acylphosphatidylinositol) (H8) + Glycophosphatidylinositol (GPI)-anchored protein precursor → Glycophosphatidylinositol (GPI)-anchored protein + Glycophosphatidylinositol (GPI) signal sequence (C-terminal peptide) in the endoplasmic reticulum. H8 transamidase, endoplasmic reticulum, encoded by Pigk and Gpaa1 and Pigu and Pigs and Pigt.
- Glycophosphatidylinositol (GPI)-anchored protein + H2O → Deacylated-glycophosphatidylinositol (GPI)-anchored protein + H+ + Hexadecanoate (n-C16:0) in the endoplasmic reticulum. Glycophosphatidylinositol (GPI) deacylase, endoplasmic reticulum, encoded by Pgap1.
- 0.1 Dolichyl phosphate D-mannose, human liver homolog + (phosphoethanolaminyl-dimannosyl),(phosphoethanolaminyl)-mannosyl-glucosaminyl-acylphosphatidylinositol (H7) → 0.1 Dolichol phosphate, human liver homolog + H+ + ({[(mannosyl),(phosphoethanolaminyl)]-dimannosyl},{phosphoethanolaminyl})-mannosyl-glucosaminyl-acylphosphatidylinositol (M4B) in the endoplasmic reticulum. H7 mannosyltransferase, endoplasmic reticulum, encoded by Pigz.
- ({[(mannosyl),(phosphoethanolaminyl)]-dimannosyl},{phosphoethanolaminyl})-mannosyl-glucosaminyl-acylphosphatidylinositol (M4B) + Phosphatidylethanolamine (homo sapiens) → Diacylglycerol (homo sapiens) + m(em)3gacpail_hs in the endoplasmic reticulum. M4B phosphoethanolaminyl transferase, endoplasmic reticulum, encoded by (Pigf and Pigg) or (Pigf and Pigg).
- ({[(mannosyl),(phosphoethanolaminyl)]-dimannosyl},{phosphoethanolaminyl})-mannosyl-glucosaminyl-acylphosphatidylinositol (M4B) + Glycophosphatidylinositol (GPI)-anchored protein precursor → Glycophosphatidylinositol (GPI) signal sequence (C-terminal peptide) + ({[(mannosyl),(phosphoethanolaminyl)]-dimannosyl},{phosphoethanolaminyl})-mannosyl-glucosaminyl-acylphosphatidylinositol-Protein (M4B) in the endoplasmic reticulum. M4B transamidase, endoplasmic reticulum, encoded by Pigk and Pigu and Gpaa1 and Pigs and Pigt.
- 0.1 Dolichyl phosphate D-mannose, human uterine homolog + (phosphoethanolaminyl-dimannosyl),(phosphoethanolaminyl)-mannosyl-glucosaminyl-acylphosphatidylinositol (H7) → 0.1 Dolichol phosphate, human uterine homolog + H+ + ({[(mannosyl),(phosphoethanolaminyl)]-dimannosyl},{phosphoethanolaminyl})-mannosyl-glucosaminyl-acylphosphatidylinositol (M4B) in the endoplasmic reticulum. H7 mannosyltransferase, endoplasmic reticulum, encoded by Pigz.
- 0.1 Dolichyl phosphate D-mannose, human liver homolog + (dimannosyl),(phosphoethanolaminyl)-mannosyl-glucosylaminyl-acylphosphatidylinositol (H6) → 0.1 Dolichol phosphate, human liver homolog + H+ + (trimannosyl),(phosphoethanolaminyl)-mannosyl-glucosaminyl-acylphosphatidylinositol (M4C) in the endoplasmic reticulum. H6 mannosyltransferase, endoplasmic reticulum, encoded by Pigz.
- (trimannosyl),(phosphoethanolaminyl)-mannosyl-glucosaminyl-acylphosphatidylinositol (M4C) + Phosphatidylethanolamine (homo sapiens) → Diacylglycerol (homo sapiens) + ({[(mannosyl),(phosphoethanolaminyl)]-dimannosyl},{phosphoethanolaminyl})-mannosyl-glucosaminyl-acylphosphatidylinositol (M4B) in the endoplasmic reticulum. M4C phosphoethanolaminyl transferase, endoplasmic reticulum, encoded by (Pigo and Pigf) or (Pigf and Pigo) or (Pigo and Pigf) or (Pigo and Pigf).
- 0.1 Dolichyl phosphate D-mannose, human uterine homolog + (dimannosyl),(phosphoethanolaminyl)-mannosyl-glucosylaminyl-acylphosphatidylinositol (H6) → 0.1 Dolichol phosphate, human uterine homolog + H+ + (trimannosyl),(phosphoethanolaminyl)-mannosyl-glucosaminyl-acylphosphatidylinositol (M4C) in the endoplasmic reticulum. H6 mannosyltransferase, endoplasmic reticulum, encoded by Pigz.
- 0.1 Dolichyl phosphate D-mannose, human uterine homolog + (mannosyl),(phosphoethanolaminyl)-mannosyl-glucosylaminyl-acylphosphatidylinositol (B) → 0.1 Dolichol phosphate, human uterine homolog + H+ + (dimannosyl),(phosphoethanolaminyl)-mannosyl-glucosylaminyl-acylphosphatidylinositol (H6) in the endoplasmic reticulum. B mannosyltransferase, endoplasmic reticulum, encoded by Pigb.
- 0.1 Dolichyl phosphate D-mannose, human uterine homolog + Phosphoethanolaminyl-mannosyl-glucosylaminyl-acylphosphatidylinositol (H5) → 0.1 Dolichol phosphate, human uterine homolog + H+ + (mannosyl),(phosphoethanolaminyl)-mannosyl-glucosylaminyl-acylphosphatidylinositol (B) in the endoplasmic reticulum. H5 mannosyltransferase, endoplasmic reticulum, encoded by Pigv.
- 0.1 Dolichyl phosphate D-mannose, human liver homolog + Mannosyl-glucosaminyl-acylphosphatidylinositiol (H2) → 0.1 Dolichol phosphate, human liver homolog + H+ + Dimannosyl-glucosaminyl-acylphosphatidylinositol (H3) in the endoplasmic reticulum. H2 mannosyltransferase, endoplasmic reticulum, encoded by Pigv.
- Dimannosyl-glucosaminyl-acylphosphatidylinositol (H3) + Phosphatidylethanolamine (homo sapiens) → Diacylglycerol (homo sapiens) + (mannosyl),(phosphoethanolaminyl)-mannosyl-glucosylaminyl-acylphosphatidylinositol (B) in the endoplasmic reticulum. H3 phosphoethanolaminyl transferase, endoplasmic reticulum, encoded by Pign or Pign.
- 0.1 Dolichyl phosphate D-mannose, human liver homolog + Dimannosyl-glucosaminyl-acylphosphatidylinositol (H3) → 0.1 Dolichol phosphate, human liver homolog + H+ + Trimannosyl-glucosaminyl-acylphosphatidylinositol (H4) in the endoplasmic reticulum. H3 mannosyltransferase, endoplasmic reticulum, encoded by Pigb.
- Trimannosyl-glucosaminyl-acylphosphatidylinositol (H4) + Phosphatidylethanolamine (homo sapiens) → Diacylglycerol (homo sapiens) + Phosphoethanolaminyl-trimannosyl-glucosaminyl-acylphosphatidylinositol (H6') in the endoplasmic reticulum. H4 phosphoethanolaminyl transferase, endoplasmic reticulum, encoded by (Pigo and Pigf) or (Pigo and Pigf) or (Pigf and Pigo) or (Pigo and Pigf).
- Trimannosyl-glucosaminyl-acylphosphatidylinositol (H4) + Phosphatidylethanolamine (homo sapiens) → Diacylglycerol (homo sapiens) + (dimannosyl),(phosphoethanolaminyl)-mannosyl-glucosylaminyl-acylphosphatidylinositol (H6) in the endoplasmic reticulum. H4 phosphoethanolaminyl transferase, endoplasmic reticulum, encoded by Pign or Pign.
- 0.1 Dolichyl phosphate D-mannose, human uterine homolog + Dimannosyl-glucosaminyl-acylphosphatidylinositol (H3) → 0.1 Dolichol phosphate, human uterine homolog + H+ + Trimannosyl-glucosaminyl-acylphosphatidylinositol (H4) in the endoplasmic reticulum. H3 mannosyltransferase, endoplasmic reticulum, encoded by Pigb.
- 0.1 Dolichyl phosphate D-mannose, human uterine homolog + Mannosyl-glucosaminyl-acylphosphatidylinositiol (H2) → 0.1 Dolichol phosphate, human uterine homolog + H+ + Dimannosyl-glucosaminyl-acylphosphatidylinositol (H3) in the endoplasmic reticulum. H2 mannosyltransferase, endoplasmic reticulum, encoded by Pigv.
- 0.1 Dolichyl phosphate D-mannose, human uterine homolog + Glucosaminyl-acylphosphatidylinositol → 0.1 Dolichol phosphate, human uterine homolog + H+ + Mannosyl-glucosaminyl-acylphosphatidylinositiol (H2) in the endoplasmic reticulum. GlcN-acylPI mannosyltransferase, endoplasmic reticulum, encoded by Pigm and Pigx.
- Phosphatidylinositol (homo sapiens) + UDP-N-acetyl-D-glucosamine → N-Acetyl-D-glucosaminylphosphatidylinositol + H+ + UDP C9H11N2O12P2 in the cytosol. Phosphatidylinositol N-acetylglucosaminyltransferase, encoded by (Pigc and Pigp and Pigh and Piga and Pigq and Dpm2) or (Pigc and Pigp and Pigq and Piga and Pigh and Dpm2) or (Pigc and Pigq and Pigp and Piga and Pigh and Dpm2) or (Pigp and Piga and Pigh and Pigq and Dpm2 and Pigc) or (Pigc and Pigp and Pigq and Piga and Pigh and Dpm2) or (Pigp and Pigq and Piga and Pigh and Dpm2 and Pigc) or (Pigq and Pigp and Piga and Pigh and Pigc and Dpm2) or (Pigc and Pigp and Pigq and Piga and Pigh and Dpm2) or (Pigc and Pigq and Pigp and Piga and Pigh and Dpm2) or (Pigc and Pigp and Piga and Pigh and Pigq and Dpm2) or (Pigp and Pigh and Pigq and Piga and Pigc and Dpm2) or (Pigp and Pigq and Pigh and Piga and Dpm2 and Pigc) or (Pigq and Pigp and Piga and Pigh and Dpm2 and Pigc) or (Pigc and Pigp and Piga and Pigh and Pigq and Dpm2) or (Pigc and Pigp and Piga and Pigh and Pigq and Dpm2) or (Pigp and Piga and Pigh and Pigq and Pigc and Dpm2) or (Pigp and Pigq and Piga and Pigh and Dpm2 and Pigc) or (Pigp and Pigq and Piga and Pigh and Dpm2 and Pigc) or (Pigc and Pigp and Pigq and Pigh and Piga and Dpm2) or (Pigq and Pigp and Piga and Pigh and Pigc and Dpm2) or (Pigp and Pigh and Pigq and Piga and Dpm2 and Pigc) or (Pigc and Pigp and Piga and Pigh and Pigq and Dpm2) or (Pigp and Piga and Pigq and Pigh and Pigc and Dpm2) or (Pigp and Pigh and Piga and Pigq and Dpm2 and Pigc) or (Pigc and Pigq and Pigp and Pigh and Piga and Dpm2) or (Pigc and Pigp and Piga and Pigh and Pigq and Dpm2) or (Pigc and Pigp and Pigq and Piga and Pigh and Dpm2) or (Pigc and Pigp and Pigq and Piga and Pigh and Dpm2) or (Pigp and Piga and Pigh and Pigq and Dpm2 and Pigc) or (Pigp and Pigq and Piga and Pigh and Pigc and Dpm2) or (Pigp and Pigh and Piga and Pigq and Dpm2 and Pigc) or (Pigc and Pigp and Piga and Pigq and Pigh and Dpm2) or (Pigc and Pigp and Piga and Pigh and Pigq and Dpm2) or (Pigc and Pigp and Piga and Pigq and Pigh and Dpm2) or (Pigp and Pigh and Piga and Pigq and Pigc and Dpm2) or (Pigc and Pigp and Pigq and Piga and Pigh and Dpm2) or (Pigc and Pigq and Pigp and Piga and Pigh and Dpm2) or (Pigp and Pigq and Pigh and Piga and Pigc and Dpm2) or (Pigc and Pigp and Pigq and Piga and Pigh and Dpm2) or (Pigc and Pigp and Piga and Pigq and Pigh and Dpm2) or (Pigc and Pigp and Pigq and Piga and Pigh and Dpm2) or (Pigp and Pigc and Pigq and Piga and Pigh and Dpm2) or (Pigc and Pigp and Piga and Pigh and Pigq and Dpm2) or (Pigc and Pigp and Piga and Pigh and Pigq and Dpm2) or (Pigp and Pigq and Piga and Pigh and Pigc and Dpm2) or (Pigp and Piga and Pigh and Pigq and Dpm2 and Pigc) or (Pigp and Piga and Pigh and Pigq and Dpm2 and Pigc) or (Pigc and Pigp and Pigh and Piga and Pigq and Dpm2) or (Pigp and Pigq and Piga and Pigh and Pigc and Dpm2) or (Pigc and Pigp and Pigq and Piga and Pigh and Dpm2) or (Pigc and Pigp and Piga and Pigq and Pigh and Dpm2) or (Pigp and Pigq and Piga and Pigh and Dpm2 and Pigc) or (Pigp and Piga and Pigh and Pigq and Dpm2 and Pigc) or (Pigp and Pigq and Pigh and Piga and Pigc and Dpm2) or (Pigp and Pigq and Piga and Pigh and Pigc and Dpm2) or (Pigc and Pigp and Pigq and Pigh and Piga and Dpm2) or (Pigp and Pigq and Pigh and Piga and Dpm2 and Pigc) or (Pigp and Pigq and Piga and Pigh and Dpm2 and Pigc) or (Pigp and Piga and Pigq and Pigh and Pigc and Dpm2) or (Pigp and Pigq and Piga and Pigh and Pigc and Dpm2) or (Pigc and Pigp and Pigq and Piga and Pigh and Dpm2) or (Pigc and Pigp and Pigh and Pigq and Piga and Dpm2) or (Pigp and Piga and Pigq and Pigh and Dpm2 and Pigc) or (Pigq and Pigp and Pigh and Piga and Pigc and Dpm2) or (Pigp and Pigq and Pigh and Piga and Dpm2 and Pigc) or (Pigp and Piga and Pigh and Pigq and Dpm2 and Pigc) or (Pigc and Pigq and Pigp and Piga and Pigh and Dpm2) or (Pigp and Piga and Pigh and Pigq and Dpm2 and Pigc) or (Pigc and Pigp and Pigq and Piga and Pigh and Dpm2) or (Pigc and Pigp and Pigh and Piga and Pigq and Dpm2) or (Pigc and Pigp and Pigq and Pigh and Piga and Dpm2) or (Pigp and Piga and Pigh and Pigq and Pigc and Dpm2).
- N-Acetyl-D-glucosaminylphosphatidylinositol + H2O → Acetate + D-glucosaminylphosphatidylinositol in the cytosol. N-acetylglucosaminylphosphatidylinositol deacetylase (EC 3.5.1.89), encoded by Pigl.
- D-glucosaminylphosphatidylinositol + Palmitoyl-CoA (n-C16:0CoA) → CoA + Glucosaminyl-acylphosphatidylinositol in the cytosol. Glucosaminylphosphatidyl inositol acetyltransferase, encoded by Pigw.

Genes: Pigl, Pigb, Pigw, Pgap1, Pigm, Pigx, Pign, Pigv, Pigo, Pigf, Pigz, Pigg, Pigk, Gpaa1, Pigu, Pigs, Pigt, Pigc, Pigp, Pigh, Piga, Pigq, Dpm2